AGORA 1.03 Trueperella pyogenes MS249: Lipopolysaccharide biosynthesis
Organism: Trueperella pyogenes MS249
29 reactions and 2 genes.

1. 3-Deoxy-D-manno-octulosonate synthase
   D-Arabinose + pyruvate => 3-Deoxy-D-manno-2-octulosonate  (cytosol)
   Genes: unknown gene

2. 3-deoxy-manno-octulosonate cytidylyltransferase, EC 2.7.7.38
   CTP + 3-Deoxy-D-manno-2-octulosonate => CMP-3-deoxy-D-manno-octulosonate + Diphosphate  (cytosol)
   Genes: g.215043.CDS.399

3. 3-deoxy-D-manno-octulosonic acid transferase
   CMP-3-deoxy-D-manno-octulosonate + KDO-lipid IV(A) <=> CMP + H+ + KDO(2)-lipid IV(A)  (cytosol)
   Genes: unknown gene

4. Endotoxin Synthesis (lauroyl transferase), EC 2.3.1.241
   Dodecanoyl-ACP (n-C12:0ACP) + KDO(2)-lipid IV(A) => acyl carrier protein + KDO(2)-lipid IV(A) with laurate  (cytosol)
   Genes: unknown gene

5. Endotoxin Synthesis (myristoyl transferase), EC 2.3.1.243
   KDO(2)-lipid IV(A) with laurate + Myristoyl-ACP (n-C14:0ACP) => acyl carrier protein + KDO(2)-lipid (A)  (cytosol)
   Genes: unknown gene

6. heptosyltransferase I (LPS core synthesis), EC 2.4
   ADP-L-glycero-D-manno-heptose + KDO(2)-lipid (A) => ADP + H+ + heptosyl-kdo2-lipidA  (cytosol)
   Genes: unknown gene

7. heptosyltransferase II (LPS core synthesis), EC 2
   ADP-L-glycero-D-manno-heptose + heptosyl-kdo2-lipidA => ADP + H+ + heptosyl-heptosyl-kdo2-lipidA  (cytosol)
   Genes: unknown gene

8. LPS heptose kinase I (LPS core synthesis)
   ATP + heptosyl-heptosyl-kdo2-lipidA => ADP + H+ + phospho-heptosyl-heptosyl-kdo2-lipidA  (cytosol)
   Genes: unknown gene

9. heptosyltransferase III (LPS core synthesis)
   ADP-L-glycero-D-manno-heptose + phospho-heptosyl-heptosyl-kdo2-lipidA => ADP + H+ + heptosyl-phospho-heptosyl-heptosyl-kdo2-lipidA  (cytosol)
   Genes: unknown gene

10. LPS heptose kinase II (LPS core synthesis)
   ATP + heptosyl-phospho-heptosyl-heptosyl-kdo2-lipidA => ADP + H+ + phospho-heptosyl-phospho-heptosyl-heptosyl-kdo2-lipidA  (cytosol)
   Genes: unknown gene

11. 3-deoxy-D-manno-octulosonic acid transferase III (LPS core biosynthesis)
   CMP-3-deoxy-D-manno-octulosonate + phospho-heptosyl-phospho-heptosyl-heptosyl-kdo2-lipidA => CMP + H+ + kdo-phospho-heptosyl-phospho-heptosyl-heptosyl-kdo2-lipidA  (cytosol)
   Genes: unknown gene

12. rhamnosyltransferase I (LPS core biosynthesis)
   dTDP-L-rhamnose + kdo-phospho-heptosyl-phospho-heptosyl-heptosyl-kdo2-lipidA => dTDP + H+ + inner core oligosaccharide lipid A (E coli)  (cytosol)
   Genes: unknown gene

13. glucosyltransferase I (LPS core synthesis)
   inner core oligosaccharide lipid A (E coli) + UDPglucose => glucosyl-inner core oligosaccharide lipid A + H+ + UDP  (cytosol)
   Genes: unknown gene

14. galactosyltransferase I (LPS core synthesis)
   glucosyl-inner core oligosaccharide lipid A + UDPglucose => galactosyl-glucosyl-inner core oligosaccharide lipid A + H+ + UDP  (cytosol)
   Genes: unknown gene

15. glucosyltransferase II (LPS core synthesis)
   galactosyl-glucosyl-inner core oligosaccharide lipid A + UDPglucose => glucosyl-galactosyl-glucosyl-inner core oligosaccharide lipid A + H+ + UDP  (cytosol)
   Genes: unknown gene

16. glucosyltransferase III (LPS core synthesis)
   glucosyl-galactosyl-glucosyl-inner core oligosaccharide lipid A + UDPglucose => glucosyl-glucosyl-galactosyl-glucosyl-inner core oligosaccharide lipid A + H+ + UDP  (cytosol)
   Genes: unknown gene

17. heptosyltransferase IV (LPS core synthesis), EC 2.4.1.56
   ADP-L-glycero-D-manno-heptose + glucosyl-glucosyl-galactosyl-glucosyl-inner core oligosaccharide lipid A => ADP + core oligosaccharide lipid A + H+  (cytosol)
   Genes: unknown gene

18. 3-deoxy-D-manno-octulosonic acid transferase, EC 2.4.99.12
   CMP-3-deoxy-D-manno-octulosonate + 2,3,23-Tetrakis(beta-hydroxymyristoyl)-D-glucosaminyl-1,6-beta-D-glucosamine 1,4-bisphosphate => CMP + H+ + KDO-lipid IV(A)  (cytosol)
   Genes: unknown gene

19. sedoheptulose 7-phosphate isomerase (reversible)
   Sedoheptulose 7-phosphate <=> D-Glycero-D-manno-heptose 7-phosphate  (cytosol)
   Genes: unknown gene

20. D-glycero-D-manno-heptose 7-phosphate kinase
   ATP + D-Glycero-D-manno-heptose 7-phosphate => ADP + D-Glycero-D-manno-heptose 1,7-bisphosphate + H+  (cytosol)
   Genes: unknown gene

21. D-glycero-D-manno-heptose 1,7-bisphosphate phosphatase
   D-Glycero-D-manno-heptose 1,7-bisphosphate + H2O => D-Glycero-D-manno-heptose 1-phosphate + phosphate  (cytosol)
   Genes: unknown gene

22. D-glycero-D-manno-hepose 1-phosphate adenyltransferase, EC 2.7.7.70
   ATP + D-Glycero-D-manno-heptose 1-phosphate + H+ => ADP-D-glycero-D-manno-heptose + Diphosphate  (cytosol)
   Genes: unknown gene

23. ADP-D-glycero-D-manno-heptose epimerase, EC 5.1.3.20
   ADP-D-glycero-D-manno-heptose => ADP-L-glycero-D-manno-heptose  (cytosol)
   Genes: unknown gene

24. dTDP-4-dehydrorhamnose reductase, reversible
   dTDP-4-dehydro-6-deoxy-L-mannose(2-) + H+ + NADPH <=> dTDP-L-rhamnose + NADP+  (cytosol)
   Genes: g.215043.CDS.1584 or g.215043.CDS.1584

25. UDP-3-O-acetylglucosamine deacetylase, EC 3.5.1.108
   H2O + UDP-3-O-(3-hydroxytetradecanoyl)-N-acetylglucosamine => acetate + UDP-3-O-(3-hydroxytetradecanoyl)-D-glucosamine  (cytosol)
   Genes: unknown gene

26. UDP-3-O-(3-hydroxymyristoyl)glucosamine acyltransferase, EC 2.3.1.191
   (R)-3-Hydroxytetradecanoyl-[acyl-carrier protein] + UDP-3-O-(3-hydroxytetradecanoyl)-D-glucosamine => acyl carrier protein + H+ + UDP-2,3-bis(3-hydroxytetradecanoyl)glucosamine  (cytosol)
   Genes: unknown gene

27. Lipid A disaccaride synthase, EC 2.4.1.182
   2,3-Bis(3-hydroxytetradecanoyl)-beta-D-glucosaminyl 1-phosphate + UDP-2,3-bis(3-hydroxytetradecanoyl)glucosamine => H+ + Lipid A Disaccharide + UDP  (cytosol)
   Genes: unknown gene

28. Tetraacyldisaccharide 4kinase, EC 2.7.1.130
   ATP + Lipid A Disaccharide => ADP + H+ + 2,3,23-Tetrakis(beta-hydroxymyristoyl)-D-glucosaminyl-1,6-beta-D-glucosamine 1,4-bisphosphate  (cytosol)
   Genes: unknown gene

29. UDP-sugar hydrolase, EC 3.6.1.54
   H2O + UDP-2,3-bis(3-hydroxytetradecanoyl)glucosamine => 2 H+ + 2,3-Bis(3-hydroxytetradecanoyl)-beta-D-glucosaminyl 1-phosphate + UMP  (cytosol)
   Genes: unknown gene

Genes: g.215043.CDS.399, g.215043.CDS.1584